NT5051 (franciscozorrilla/melanie_screen_GEMs): Fatty acid synthesis
Organism: an organism or community that the file does not name
13 reactions and 5 genes.
The model file names no subsystems; reactions are grouped by the subsystem or pathway that their identifiers have in BiGG, VMH, KEGG or MetaCyc, so a group may be only a fragment of its pathway.

- Acetoacetyl-ACP + 11 H+ + 3 Malonyl-[acyl-carrier protein] + 8 NADPH → 3 Acyl carrier protein + 3 CO2 + Decanoyl-ACP (n-C10:0ACP) + 4 H2O + 8 NADP+ in the cytosol. Fatty acid biosynthesis (n-C10:0), encoded by NZ_JAHOKL010000004_1_148 or (NZ_JAHOKL010000004_1_148 and NZ_JAHOKL010000008_1_41).
- Decanoyl-ACP (n-C10:0ACP) + 3 H+ + Malonyl-[acyl-carrier protein] + 2 NADPH → Acyl carrier protein + CO2 + Dodecanoyl-ACP (n-C12:0ACP) + H2O + 2 NADP+ in the cytosol. Fatty acid biosynthesis (n-C12:0), encoded by NZ_JAHOKL010000004_1_148 or (NZ_JAHOKL010000004_1_148 and NZ_JAHOKL010000008_1_41).
- Dodecanoyl-ACP (n-C12:0ACP) + 3 H+ + Malonyl-[acyl-carrier protein] + 2 NADPH → Acyl carrier protein + CO2 + H2O + Myristoyl-ACP (n-C14:0ACP) + 2 NADP+ in the cytosol. Fatty acid biosynthesis (n-C14:0), encoded by NZ_JAHOKL010000004_1_148 or (NZ_JAHOKL010000004_1_148 and NZ_JAHOKL010000008_1_41).
- 3 H+ + Malonyl-[acyl-carrier protein] + Myristoyl-ACP (n-C14:0ACP) + 2 NADPH → Acyl carrier protein + CO2 + H2O + 2 NADP+ + Palmitoyl-ACP (n-C16:0ACP) in the cytosol. Fatty acid biosynthesis (n-C16:0), encoded by NZ_JAHOKL010000004_1_148 or (NZ_JAHOKL010000004_1_148 and NZ_JAHOKL010000008_1_41).
- 3 H+ + Malonyl-[acyl-carrier protein] + 2 NADPH + Palmitoyl-ACP (n-C16:0ACP) → Acyl carrier protein + CO2 + H2O + 2 NADP+ + Octadecanoyl-ACP (n-C18:0ACP) in the cytosol. Fatty acid biosynthesis (n-C18:0), encoded by NZ_JAHOKL010000004_1_148 or (NZ_JAHOKL010000004_1_148 and NZ_JAHOKL010000008_1_41).
- 2 H+ + Malonyl-[acyl-carrier protein] + NADPH + Palmitoyl-ACP (n-C16:0ACP) → Acyl carrier protein + CO2 + H2O + NADP+ + Cis-octadec-11-enoyl-[acyl-carrier protein] (n-C18:1) in the cytosol. Fatty acid biosynthesis (n-C18:1), encoded by NZ_JAHOKL010000004_1_148 or (NZ_JAHOKL010000004_1_148 and NZ_JAHOKL010000008_1_41).
- 2 H+ + Malonyl-[acyl-carrier protein] + NADPH + Palmitoyl-ACP (n-C16:0ACP) → (R)-3-Hydroxyoctadecanoyl-[acyl-carrier protein] + Acyl carrier protein + CO2 + NADP+ in the cytosol. KAS HP2, encoded by NZ_JAHOKL010000004_1_148 or (NZ_JAHOKL010000004_1_148 and NZ_JAHOKL010000008_1_41).
- 2 H+ + Malonyl-[acyl-carrier protein] + Myristoyl-ACP (n-C14:0ACP) + NADPH → Acyl carrier protein + CO2 + H2O + Cis-hexadec-9-enoyl-[acyl-carrier protein] (n-C16:1) + NADP+ in the cytosol. Fatty acid biosynthesis (n-C16:1), encoded by NZ_JAHOKL010000004_1_148 or (NZ_JAHOKL010000004_1_148 and NZ_JAHOKL010000008_1_41).
- 2 H+ + Malonyl-[acyl-carrier protein] + Myristoyl-ACP (n-C14:0ACP) + NADPH → R-3-hydroxypalmitoyl-[acyl-carrier protein] + Acyl carrier protein + CO2 + NADP+ in the cytosol. KAS HP, encoded by NZ_JAHOKL010000004_1_148 or (NZ_JAHOKL010000004_1_148 and NZ_JAHOKL010000008_1_41).
- Dodecanoyl-ACP (n-C12:0ACP) + 2 H+ + Malonyl-[acyl-carrier protein] + NADPH → Acyl carrier protein + CO2 + H2O + NADP+ + Cis-tetradec-7-enoyl-[acyl-carrier protein] (n-C14:1) in the cytosol. Fatty acid biosynthesis (n-C14:1), encoded by NZ_JAHOKL010000004_1_148 or (NZ_JAHOKL010000004_1_148 and NZ_JAHOKL010000008_1_41).
- Acetyl-CoA + 23 H+ + 8 Malonyl-CoA + 16 NADPH → 8 CO2 + 9 CoA + 7 H2O + 16 NADP+ + Octadecanoate (n-C18:0) in the cytosol. B-ketoacyl synthetase (octadecanoate) (EC 2.3.1.41), encoded by (NZ_JAHOKL010000002_1_339 and NZ_JAHOKL010000014_1_68) or (NZ_JAHOKL010000002_1_339 and NZ_JAHOKL010000008_1_41 and NZ_JAHOKL010000010_1_58) or (NZ_JAHOKL010000002_1_339 and NZ_JAHOKL010000008_1_41 and NZ_JAHOKL010000010_1_58 and NZ_JAHOKL010000014_1_68).
- Acetyl-CoA + 22 H+ + 8 Malonyl-CoA + 15 NADPH → 8 CO2 + 9 CoA + 7 H2O + 15 NADP+ + Octadecenoate (n-C18:1) in the cytosol. B-ketoacyl synthetase (n-C18:1), encoded by (NZ_JAHOKL010000002_1_339 and NZ_JAHOKL010000014_1_68) or (NZ_JAHOKL010000002_1_339 and NZ_JAHOKL010000008_1_41 and NZ_JAHOKL010000010_1_58) or (NZ_JAHOKL010000002_1_339 and NZ_JAHOKL010000008_1_41 and NZ_JAHOKL010000010_1_58 and NZ_JAHOKL010000014_1_68).
- Acetyl-CoA + 19 H+ + 7 Malonyl-CoA + 13 NADPH → 7 CO2 + 8 CoA + 6 H2O + Hexadecenoate (n-C16:1) + 13 NADP+ in the cytosol. B-ketoacyl synthetase (n-C16:1), encoded by (NZ_JAHOKL010000002_1_339 and NZ_JAHOKL010000014_1_68) or (NZ_JAHOKL010000002_1_339 and NZ_JAHOKL010000008_1_41 and NZ_JAHOKL010000010_1_58) or (NZ_JAHOKL010000002_1_339 and NZ_JAHOKL010000008_1_41 and NZ_JAHOKL010000010_1_58 and NZ_JAHOKL010000014_1_68).

Genes: NZ_JAHOKL010000004_1_148, NZ_JAHOKL010000008_1_41, NZ_JAHOKL010000002_1_339, NZ_JAHOKL010000014_1_68, NZ_JAHOKL010000010_1_58